TCA cycle V (2-oxoglutarate synthase) in an organism or community that the file does not name
Subsystem of filtered-Reactions.tbl (DriesClose/Validation-PaRMMoSaHN), a genome-scale metabolic model of an organism or community that the file does not name. It holds 7 reactions and 2 genes.

1. citrate hydroxymutase (rxn00973_c0), EC 4.2.1.3, 4.2.1.4
   Citrate <-> Isocitrate  (cytosol)
   Genes: NOEMGP_00490 or NOEMGP_01900
   KEGG R01324; MetaNetX MNXR95384

2. isocitrate hydro-lyase (cis-aconitate-forming) (rxn01388_c0), EC 4.2.1.3, 4.2.1.4
   Isocitrate <-> H2O + cis-Aconitate  (cytosol)
   Genes: NOEMGP_00490 or NOEMGP_01900
   KEGG R01900; MetaNetX MNXR95387

3. citrate hydro-lyase (cis-aconitate-forming) (rxn00974_c0), EC 4.2.1.3, 4.2.1.4
   Citrate <-> H2O + cis-Aconitate  (cytosol)
   Genes: NOEMGP_00490 or NOEMGP_01900
   KEGG R01325; MetaNetX MNXR95386

4. isocitrate hydro-lyase (cis-aconitate-forming) (rxn15280_c0), EC 4.2.1.3, 4.2.1.4
   D-threo-Isocitric acid <-> H2O + cis-Aconitate  (cytosol)
   Genes: NOEMGP_00490 or NOEMGP_01900

5. isocitrate hydro-lyase (cis-aconitate-forming) (rxn15281_c0), EC 4.2.1.3, 4.2.1.4
   D-erythro-Isocitric acid <-> H2O + cis-Aconitate  (cytosol)
   Genes: NOEMGP_00490 or NOEMGP_01900

6. citrate hydroxymutase (rxn15171_c0), EC 4.2.1.3, 4.2.1.4
   Citrate <-> D-threo-Isocitric acid  (cytosol)
   Genes: NOEMGP_00490 or NOEMGP_01900

7. citrate hydroxymutase (rxn15172_c0), EC 4.2.1.3, 4.2.1.4
   Citrate <-> D-erythro-Isocitric acid  (cytosol)
   Genes: NOEMGP_00490 or NOEMGP_01900

Genes: NOEMGP_00490, NOEMGP_01900